Paenibacillus_graminis_C4D1M (opencobra/cobratoolbox): Fructose and mannose metabolism
Organism: Paenibacillus graminis
17 reactions and 27 genes.

reaction | equation | compartment | EC | gene rule | PMID
FBA2: D-Fructose 1-phosphate D-glyceraldehyde-3-phosphate-lyase | D-Fructose 1-phosphate <-> D-Glyceraldehyde + Dihydroxyacetone phosphate | cytosol | 4.1.2.13 | g.1267.peg.4974 or g.1267.peg.2510 | -
FCLPA: L-fuculose 1-phosphate aldolase | L-Fuculose 1-phosphate <-> Dihydroxyacetone phosphate + (S)-lactaldehyde | cytosol | 4.1.2.17 | g.1267.peg.3268 or g.1267.peg.5255 | -
RMPA: Rhamnulose-1-phosphate aldolase | L-Rhamnulose 1-phosphate <-> Dihydroxyacetone phosphate + (S)-lactaldehyde | cytosol | 4.1.2.19 | g.1267.peg.4025 or g.1267.peg.4961 | -
TRIOK: triokinase | ATP + D-Glyceraldehyde -> proton + ADP + Glyceraldehyde 3-phosphate | cytosol | 2.7.1.28 | g.1267.peg.1307 | -
FK: Fucokinase | ATP + L-fucose -> proton + ADP + L-Fucose 1-phosphate | cytosol | 2.7.1.52 | g.1267.peg.2718 | -
M1PD: mannitol-1-phosphate 5-dehydrogenase | Nicotinamide adenine dinucleotide + D-Mannitol 1-phosphate <-> proton + Nicotinamide adenine dinucleotide - reduced + D-Fructose 6-phosphate | cytosol | 1.1.1.17 | - | -
F6PE4PL: D-Fructose-6-phosphate D-erythrose-4-phosphate-lyase | hydrogenphosphate + D-Fructose 6-phosphate -> Water + Acetyl phosphate + D-Erythrose 4-phosphate | cytosol | - | g.1267.peg.4025 or g.1267.peg.4961 | -
MAN6PI: mannose-6-phosphate isomerase | D-Mannose 6-phosphate <-> D-Fructose 6-phosphate | cytosol | 5.3.1.8 | g.1267.peg.215 or g.1267.peg.4484 or g.1267.peg.1286 or g.1267.peg.5327 or g.1267.peg.1620 or g.1267.peg.6415 or g.1267.peg.6057 | -
r0191: UTP:D-fructose-6-phosphate 1-phosphotransferase EC:2.7.1.11 | D-Fructose 6-phosphate + UTP -> proton + D-Fructose 1,6-bisphosphate + UDP | cytosol | - | g.1267.peg.754 | -
MAN1PT2: mannose-1-phosphate guanylyltransferase (GDP) | proton + GDP + D-Mannose 1-phosphate -> hydrogenphosphate + GDP-alpha-D-mannose(2-) | cytosol | 2.7.7.22 | (g.1267.peg.215 or g.1267.peg.5327 or g.1267.peg.1620 or g.1267.peg.1818) or (g.1267.peg.215 or g.1267.peg.1818 or g.1267.peg.5327 or g.1267.peg.1620) | -
GMAND: GDP-D-mannose dehydratase | GDP-alpha-D-mannose(2-) -> Water + GDP-4-dehydro-6-deoxy-alpha-D-mannose(2-) | cytosol | 4.2.1.47 | g.1267.peg.1306 or g.1267.peg.611 | -
GFUCS: GDP-L-fucose synthase | proton + Nicotinamide adenine dinucleotide phosphate - reduced + GDP-4-dehydro-6-deoxy-alpha-D-mannose(2-) -> Nicotinamide adenine dinucleotide phosphate + GDP-L-fucose(2-) | cytosol | 1.1.1.271 | g.1267.peg.65 | -
MANAD_D: D-mannitol dehydrogenase | Nicotinamide adenine dinucleotide + D-Mannitol <-> proton + Nicotinamide adenine dinucleotide - reduced + D-Fructose | cytosol | - | g.1267.peg.2802 | -
HEX7: hexokinase (D-fructose:ATP) | ATP + D-Fructose -> proton + ADP + D-Fructose 6-phosphate | cytosol | 2.7.1.1, 2.7.1.4 | g.1267.peg.202 | -
XYLI2: xylose isomerase | D-glucose <-> D-Fructose | cytosol | 5.3.1.5 | g.1267.peg.254 or g.1267.peg.1345 | -
PMANM: phosphomannomutase | D-Mannose 1-phosphate <-> D-Mannose 6-phosphate | cytosol | 5.4.2.8 | g.1267.peg.1440 | -
SBTD_D2: D-sorbitol dehydrogenase (D-fructose producing) | Nicotinamide adenine dinucleotide + D-glucitol -> proton + Nicotinamide adenine dinucleotide - reduced + D-Fructose | cytosol | 1.1.1.14, 1.1.1.15 | g.1267.peg.5470 or g.1267.peg.2408 | -

Genes: g.1267.peg.4025, g.1267.peg.4961, g.1267.peg.4974, g.1267.peg.2510, g.1267.peg.3268, g.1267.peg.5255, g.1267.peg.2718, g.1267.peg.65, g.1267.peg.1306, g.1267.peg.611, g.1267.peg.202, g.1267.peg.215, g.1267.peg.5327, g.1267.peg.1620, g.1267.peg.1818, g.1267.peg.4484, g.1267.peg.1286, g.1267.peg.6415, g.1267.peg.6057, g.1267.peg.2802, g.1267.peg.1440, g.1267.peg.5470, g.1267.peg.2408, g.1267.peg.1307, g.1267.peg.254, g.1267.peg.1345, g.1267.peg.754